Reactions with no subsystem in an organism or community that the file does not name (part 5 of 23)
Subsystem of HMR_ecModel (SysBioChalmers/EnzymeConstrained_humanModels), a genome-scale metabolic model of an organism or community that the file does not name. It holds 7571 reactions and 3280 genes.

- 9.48047e-07 prot_P53634 [extracellular] + pmet_HMR_5278 [lysosome] → 311 ADP [lysosome] + 42 alanine [lysosome] + 44 arginine [lysosome] + 25 asparagine [lysosome] + 35 aspartate [lysosome] + 26 cysteine [lysosome] + 51 glutamate [lysosome] + 26 glutamine [lysosome] + 49 glycine [lysosome] + 13 histidine [lysosome] + 22 isoleucine [lysosome] + 51 leucine [lysosome] + 29 lysine [lysosome] + 9 methionine [lysosome] + 21 phenylalanine [lysosome] + 311 Pi [lysosome] + 33 proline [lysosome] + 38 serine [lysosome] + 36 threonine [lysosome] + 14 tryptophan [lysosome] + 21 tyrosine [lysosome] + 37 valine [lysosome]. (No6), no gene assigned.
- 8.84643e-06 prot_P07339 [extracellular] + pmet_HMR_5278 [lysosome] → 311 ADP [lysosome] + 42 alanine [lysosome] + 44 arginine [lysosome] + 25 asparagine [lysosome] + 35 aspartate [lysosome] + 26 cysteine [lysosome] + 51 glutamate [lysosome] + 26 glutamine [lysosome] + 49 glycine [lysosome] + 13 histidine [lysosome] + 22 isoleucine [lysosome] + 51 leucine [lysosome] + 29 lysine [lysosome] + 9 methionine [lysosome] + 21 phenylalanine [lysosome] + 311 Pi [lysosome] + 33 proline [lysosome] + 38 serine [lysosome] + 36 threonine [lysosome] + 14 tryptophan [lysosome] + 21 tyrosine [lysosome] + 37 valine [lysosome]. (No7), no gene assigned.
- 7.71605e-07 prot_O96009 [extracellular] + pmet_HMR_5278 [lysosome] → 311 ADP [lysosome] + 42 alanine [lysosome] + 44 arginine [lysosome] + 25 asparagine [lysosome] + 35 aspartate [lysosome] + 26 cysteine [lysosome] + 51 glutamate [lysosome] + 26 glutamine [lysosome] + 49 glycine [lysosome] + 13 histidine [lysosome] + 22 isoleucine [lysosome] + 51 leucine [lysosome] + 29 lysine [lysosome] + 9 methionine [lysosome] + 21 phenylalanine [lysosome] + 311 Pi [lysosome] + 33 proline [lysosome] + 38 serine [lysosome] + 36 threonine [lysosome] + 14 tryptophan [lysosome] + 21 tyrosine [lysosome] + 37 valine [lysosome]. (No8), no gene assigned.
- 5.55556e-06 prot_P07711 [extracellular] + pmet_HMR_5278 [lysosome] → 311 ADP [lysosome] + 42 alanine [lysosome] + 44 arginine [lysosome] + 25 asparagine [lysosome] + 35 aspartate [lysosome] + 26 cysteine [lysosome] + 51 glutamate [lysosome] + 26 glutamine [lysosome] + 49 glycine [lysosome] + 13 histidine [lysosome] + 22 isoleucine [lysosome] + 51 leucine [lysosome] + 29 lysine [lysosome] + 9 methionine [lysosome] + 21 phenylalanine [lysosome] + 311 Pi [lysosome] + 33 proline [lysosome] + 38 serine [lysosome] + 36 threonine [lysosome] + 14 tryptophan [lysosome] + 21 tyrosine [lysosome] + 37 valine [lysosome]. (No9), no gene assigned.
- 1.78063e-06 prot_O60911 [extracellular] + pmet_HMR_5278 [lysosome] → 311 ADP [lysosome] + 42 alanine [lysosome] + 44 arginine [lysosome] + 25 asparagine [lysosome] + 35 aspartate [lysosome] + 26 cysteine [lysosome] + 51 glutamate [lysosome] + 26 glutamine [lysosome] + 49 glycine [lysosome] + 13 histidine [lysosome] + 22 isoleucine [lysosome] + 51 leucine [lysosome] + 29 lysine [lysosome] + 9 methionine [lysosome] + 21 phenylalanine [lysosome] + 311 Pi [lysosome] + 33 proline [lysosome] + 38 serine [lysosome] + 36 threonine [lysosome] + 14 tryptophan [lysosome] + 21 tyrosine [lysosome] + 37 valine [lysosome]. (No10), no gene assigned.
- 3.0525e-06 prot_P43235 [extracellular] + pmet_HMR_5278 [lysosome] → 311 ADP [lysosome] + 42 alanine [lysosome] + 44 arginine [lysosome] + 25 asparagine [lysosome] + 35 aspartate [lysosome] + 26 cysteine [lysosome] + 51 glutamate [lysosome] + 26 glutamine [lysosome] + 49 glycine [lysosome] + 13 histidine [lysosome] + 22 isoleucine [lysosome] + 51 leucine [lysosome] + 29 lysine [lysosome] + 9 methionine [lysosome] + 21 phenylalanine [lysosome] + 311 Pi [lysosome] + 33 proline [lysosome] + 38 serine [lysosome] + 36 threonine [lysosome] + 14 tryptophan [lysosome] + 21 tyrosine [lysosome] + 37 valine [lysosome]. (No11), no gene assigned.
- 6.31313e-06 prot_P25774 [extracellular] + pmet_HMR_5278 [lysosome] → 311 ADP [lysosome] + 42 alanine [lysosome] + 44 arginine [lysosome] + 25 asparagine [lysosome] + 35 aspartate [lysosome] + 26 cysteine [lysosome] + 51 glutamate [lysosome] + 26 glutamine [lysosome] + 49 glycine [lysosome] + 13 histidine [lysosome] + 22 isoleucine [lysosome] + 51 leucine [lysosome] + 29 lysine [lysosome] + 9 methionine [lysosome] + 21 phenylalanine [lysosome] + 311 Pi [lysosome] + 33 proline [lysosome] + 38 serine [lysosome] + 36 threonine [lysosome] + 14 tryptophan [lysosome] + 21 tyrosine [lysosome] + 37 valine [lysosome]. (No12), no gene assigned.
- 7.63126e-07 prot_P07858 [extracellular] + pmet_HMR_5278 [lysosome] → 311 ADP [lysosome] + 42 alanine [lysosome] + 44 arginine [lysosome] + 25 asparagine [lysosome] + 35 aspartate [lysosome] + 26 cysteine [lysosome] + 51 glutamate [lysosome] + 26 glutamine [lysosome] + 49 glycine [lysosome] + 13 histidine [lysosome] + 22 isoleucine [lysosome] + 51 leucine [lysosome] + 29 lysine [lysosome] + 9 methionine [lysosome] + 21 phenylalanine [lysosome] + 311 Pi [lysosome] + 33 proline [lysosome] + 38 serine [lysosome] + 36 threonine [lysosome] + 14 tryptophan [lysosome] + 21 tyrosine [lysosome] + 37 valine [lysosome]. (No13), no gene assigned.
- 6.66773e-06 prot_Q5IS74 [extracellular] + pmet_HMR_5278 [lysosome] → 311 ADP [lysosome] + 42 alanine [lysosome] + 44 arginine [lysosome] + 25 asparagine [lysosome] + 35 aspartate [lysosome] + 26 cysteine [lysosome] + 51 glutamate [lysosome] + 26 glutamine [lysosome] + 49 glycine [lysosome] + 13 histidine [lysosome] + 22 isoleucine [lysosome] + 51 leucine [lysosome] + 29 lysine [lysosome] + 9 methionine [lysosome] + 21 phenylalanine [lysosome] + 311 Pi [lysosome] + 33 proline [lysosome] + 38 serine [lysosome] + 36 threonine [lysosome] + 14 tryptophan [lysosome] + 21 tyrosine [lysosome] + 37 valine [lysosome]. (No14), no gene assigned.
- 0.000868056 prot_P56202 [extracellular] + pmet_HMR_5278 [lysosome] → 311 ADP [lysosome] + 42 alanine [lysosome] + 44 arginine [lysosome] + 25 asparagine [lysosome] + 35 aspartate [lysosome] + 26 cysteine [lysosome] + 51 glutamate [lysosome] + 26 glutamine [lysosome] + 49 glycine [lysosome] + 13 histidine [lysosome] + 22 isoleucine [lysosome] + 51 leucine [lysosome] + 29 lysine [lysosome] + 9 methionine [lysosome] + 21 phenylalanine [lysosome] + 311 Pi [lysosome] + 33 proline [lysosome] + 38 serine [lysosome] + 36 threonine [lysosome] + 14 tryptophan [lysosome] + 21 tyrosine [lysosome] + 37 valine [lysosome]. (No15), no gene assigned.
- 9.57854e-05 prot_Q9UBX1 [extracellular] + pmet_HMR_5278 [lysosome] → 311 ADP [lysosome] + 42 alanine [lysosome] + 44 arginine [lysosome] + 25 asparagine [lysosome] + 35 aspartate [lysosome] + 26 cysteine [lysosome] + 51 glutamate [lysosome] + 26 glutamine [lysosome] + 49 glycine [lysosome] + 13 histidine [lysosome] + 22 isoleucine [lysosome] + 51 leucine [lysosome] + 29 lysine [lysosome] + 9 methionine [lysosome] + 21 phenylalanine [lysosome] + 311 Pi [lysosome] + 33 proline [lysosome] + 38 serine [lysosome] + 36 threonine [lysosome] + 14 tryptophan [lysosome] + 21 tyrosine [lysosome] + 37 valine [lysosome]. (No16), no gene assigned.
- 7.71605e-07 prot_P14091 [extracellular] + pmet_HMR_5278 [lysosome] → 311 ADP [lysosome] + 42 alanine [lysosome] + 44 arginine [lysosome] + 25 asparagine [lysosome] + 35 aspartate [lysosome] + 26 cysteine [lysosome] + 51 glutamate [lysosome] + 26 glutamine [lysosome] + 49 glycine [lysosome] + 13 histidine [lysosome] + 22 isoleucine [lysosome] + 51 leucine [lysosome] + 29 lysine [lysosome] + 9 methionine [lysosome] + 21 phenylalanine [lysosome] + 311 Pi [lysosome] + 33 proline [lysosome] + 38 serine [lysosome] + 36 threonine [lysosome] + 14 tryptophan [lysosome] + 21 tyrosine [lysosome] + 37 valine [lysosome]. (No17), no gene assigned.
- m00186l + 349 ATP + 349 H2O → pmet_HMR_5280 in the lysosome. (arm), no gene assigned.
- 1.56318e-07 prot_P10619 [extracellular] + pmet_HMR_5280 [lysosome] → 349 ADP [lysosome] + 61 alanine [lysosome] + 27 arginine [lysosome] + 34 asparagine [lysosome] + 45 aspartate [lysosome] + 40 cysteine [lysosome] + 42 glutamate [lysosome] + 17 glutamine [lysosome] + 52 glycine [lysosome] + 19 histidine [lysosome] + 15 isoleucine [lysosome] + 65 leucine [lysosome] + 58 lysine [lysosome] + 10 methionine [lysosome] + 28 phenylalanine [lysosome] + 349 Pi [lysosome] + 32 proline [lysosome] + 41 serine [lysosome] + 30 threonine [lysosome] + 8 tryptophan [lysosome] + 26 tyrosine [lysosome] + 48 valine [lysosome]. (No1), no gene assigned.
- 2.77778e-06 prot_P08311 [extracellular] + pmet_HMR_5280 [lysosome] → 349 ADP [lysosome] + 61 alanine [lysosome] + 27 arginine [lysosome] + 34 asparagine [lysosome] + 45 aspartate [lysosome] + 40 cysteine [lysosome] + 42 glutamate [lysosome] + 17 glutamine [lysosome] + 52 glycine [lysosome] + 19 histidine [lysosome] + 15 isoleucine [lysosome] + 65 leucine [lysosome] + 58 lysine [lysosome] + 10 methionine [lysosome] + 28 phenylalanine [lysosome] + 349 Pi [lysosome] + 32 proline [lysosome] + 41 serine [lysosome] + 30 threonine [lysosome] + 8 tryptophan [lysosome] + 26 tyrosine [lysosome] + 48 valine [lysosome]. (No2), no gene assigned.
- 6.03865e-06 prot_Q99538 [extracellular] + pmet_HMR_5280 [lysosome] → 349 ADP [lysosome] + 61 alanine [lysosome] + 27 arginine [lysosome] + 34 asparagine [lysosome] + 45 aspartate [lysosome] + 40 cysteine [lysosome] + 42 glutamate [lysosome] + 17 glutamine [lysosome] + 52 glycine [lysosome] + 19 histidine [lysosome] + 15 isoleucine [lysosome] + 65 leucine [lysosome] + 58 lysine [lysosome] + 10 methionine [lysosome] + 28 phenylalanine [lysosome] + 349 Pi [lysosome] + 32 proline [lysosome] + 41 serine [lysosome] + 30 threonine [lysosome] + 8 tryptophan [lysosome] + 26 tyrosine [lysosome] + 48 valine [lysosome]. (No3), no gene assigned.
- 4.56871e-05 prot_Q9UBR2 [extracellular] + pmet_HMR_5280 [lysosome] → 349 ADP [lysosome] + 61 alanine [lysosome] + 27 arginine [lysosome] + 34 asparagine [lysosome] + 45 aspartate [lysosome] + 40 cysteine [lysosome] + 42 glutamate [lysosome] + 17 glutamine [lysosome] + 52 glycine [lysosome] + 19 histidine [lysosome] + 15 isoleucine [lysosome] + 65 leucine [lysosome] + 58 lysine [lysosome] + 10 methionine [lysosome] + 28 phenylalanine [lysosome] + 349 Pi [lysosome] + 32 proline [lysosome] + 41 serine [lysosome] + 30 threonine [lysosome] + 8 tryptophan [lysosome] + 26 tyrosine [lysosome] + 48 valine [lysosome]. (No4), no gene assigned.
- 0.000109794 prot_P09668 [extracellular] + pmet_HMR_5280 [lysosome] → 349 ADP [lysosome] + 61 alanine [lysosome] + 27 arginine [lysosome] + 34 asparagine [lysosome] + 45 aspartate [lysosome] + 40 cysteine [lysosome] + 42 glutamate [lysosome] + 17 glutamine [lysosome] + 52 glycine [lysosome] + 19 histidine [lysosome] + 15 isoleucine [lysosome] + 65 leucine [lysosome] + 58 lysine [lysosome] + 10 methionine [lysosome] + 28 phenylalanine [lysosome] + 349 Pi [lysosome] + 32 proline [lysosome] + 41 serine [lysosome] + 30 threonine [lysosome] + 8 tryptophan [lysosome] + 26 tyrosine [lysosome] + 48 valine [lysosome]. (No5), no gene assigned.
- 9.48047e-07 prot_P53634 [extracellular] + pmet_HMR_5280 [lysosome] → 349 ADP [lysosome] + 61 alanine [lysosome] + 27 arginine [lysosome] + 34 asparagine [lysosome] + 45 aspartate [lysosome] + 40 cysteine [lysosome] + 42 glutamate [lysosome] + 17 glutamine [lysosome] + 52 glycine [lysosome] + 19 histidine [lysosome] + 15 isoleucine [lysosome] + 65 leucine [lysosome] + 58 lysine [lysosome] + 10 methionine [lysosome] + 28 phenylalanine [lysosome] + 349 Pi [lysosome] + 32 proline [lysosome] + 41 serine [lysosome] + 30 threonine [lysosome] + 8 tryptophan [lysosome] + 26 tyrosine [lysosome] + 48 valine [lysosome]. (No6), no gene assigned.
- 8.84643e-06 prot_P07339 [extracellular] + pmet_HMR_5280 [lysosome] → 349 ADP [lysosome] + 61 alanine [lysosome] + 27 arginine [lysosome] + 34 asparagine [lysosome] + 45 aspartate [lysosome] + 40 cysteine [lysosome] + 42 glutamate [lysosome] + 17 glutamine [lysosome] + 52 glycine [lysosome] + 19 histidine [lysosome] + 15 isoleucine [lysosome] + 65 leucine [lysosome] + 58 lysine [lysosome] + 10 methionine [lysosome] + 28 phenylalanine [lysosome] + 349 Pi [lysosome] + 32 proline [lysosome] + 41 serine [lysosome] + 30 threonine [lysosome] + 8 tryptophan [lysosome] + 26 tyrosine [lysosome] + 48 valine [lysosome]. (No7), no gene assigned.
- 7.71605e-07 prot_O96009 [extracellular] + pmet_HMR_5280 [lysosome] → 349 ADP [lysosome] + 61 alanine [lysosome] + 27 arginine [lysosome] + 34 asparagine [lysosome] + 45 aspartate [lysosome] + 40 cysteine [lysosome] + 42 glutamate [lysosome] + 17 glutamine [lysosome] + 52 glycine [lysosome] + 19 histidine [lysosome] + 15 isoleucine [lysosome] + 65 leucine [lysosome] + 58 lysine [lysosome] + 10 methionine [lysosome] + 28 phenylalanine [lysosome] + 349 Pi [lysosome] + 32 proline [lysosome] + 41 serine [lysosome] + 30 threonine [lysosome] + 8 tryptophan [lysosome] + 26 tyrosine [lysosome] + 48 valine [lysosome]. (No8), no gene assigned.
- 5.55556e-06 prot_P07711 [extracellular] + pmet_HMR_5280 [lysosome] → 349 ADP [lysosome] + 61 alanine [lysosome] + 27 arginine [lysosome] + 34 asparagine [lysosome] + 45 aspartate [lysosome] + 40 cysteine [lysosome] + 42 glutamate [lysosome] + 17 glutamine [lysosome] + 52 glycine [lysosome] + 19 histidine [lysosome] + 15 isoleucine [lysosome] + 65 leucine [lysosome] + 58 lysine [lysosome] + 10 methionine [lysosome] + 28 phenylalanine [lysosome] + 349 Pi [lysosome] + 32 proline [lysosome] + 41 serine [lysosome] + 30 threonine [lysosome] + 8 tryptophan [lysosome] + 26 tyrosine [lysosome] + 48 valine [lysosome]. (No9), no gene assigned.
- 1.78063e-06 prot_O60911 [extracellular] + pmet_HMR_5280 [lysosome] → 349 ADP [lysosome] + 61 alanine [lysosome] + 27 arginine [lysosome] + 34 asparagine [lysosome] + 45 aspartate [lysosome] + 40 cysteine [lysosome] + 42 glutamate [lysosome] + 17 glutamine [lysosome] + 52 glycine [lysosome] + 19 histidine [lysosome] + 15 isoleucine [lysosome] + 65 leucine [lysosome] + 58 lysine [lysosome] + 10 methionine [lysosome] + 28 phenylalanine [lysosome] + 349 Pi [lysosome] + 32 proline [lysosome] + 41 serine [lysosome] + 30 threonine [lysosome] + 8 tryptophan [lysosome] + 26 tyrosine [lysosome] + 48 valine [lysosome]. (No10), no gene assigned.
- 3.0525e-06 prot_P43235 [extracellular] + pmet_HMR_5280 [lysosome] → 349 ADP [lysosome] + 61 alanine [lysosome] + 27 arginine [lysosome] + 34 asparagine [lysosome] + 45 aspartate [lysosome] + 40 cysteine [lysosome] + 42 glutamate [lysosome] + 17 glutamine [lysosome] + 52 glycine [lysosome] + 19 histidine [lysosome] + 15 isoleucine [lysosome] + 65 leucine [lysosome] + 58 lysine [lysosome] + 10 methionine [lysosome] + 28 phenylalanine [lysosome] + 349 Pi [lysosome] + 32 proline [lysosome] + 41 serine [lysosome] + 30 threonine [lysosome] + 8 tryptophan [lysosome] + 26 tyrosine [lysosome] + 48 valine [lysosome]. (No11), no gene assigned.
- 6.31313e-06 prot_P25774 [extracellular] + pmet_HMR_5280 [lysosome] → 349 ADP [lysosome] + 61 alanine [lysosome] + 27 arginine [lysosome] + 34 asparagine [lysosome] + 45 aspartate [lysosome] + 40 cysteine [lysosome] + 42 glutamate [lysosome] + 17 glutamine [lysosome] + 52 glycine [lysosome] + 19 histidine [lysosome] + 15 isoleucine [lysosome] + 65 leucine [lysosome] + 58 lysine [lysosome] + 10 methionine [lysosome] + 28 phenylalanine [lysosome] + 349 Pi [lysosome] + 32 proline [lysosome] + 41 serine [lysosome] + 30 threonine [lysosome] + 8 tryptophan [lysosome] + 26 tyrosine [lysosome] + 48 valine [lysosome]. (No12), no gene assigned.
- 7.63126e-07 prot_P07858 [extracellular] + pmet_HMR_5280 [lysosome] → 349 ADP [lysosome] + 61 alanine [lysosome] + 27 arginine [lysosome] + 34 asparagine [lysosome] + 45 aspartate [lysosome] + 40 cysteine [lysosome] + 42 glutamate [lysosome] + 17 glutamine [lysosome] + 52 glycine [lysosome] + 19 histidine [lysosome] + 15 isoleucine [lysosome] + 65 leucine [lysosome] + 58 lysine [lysosome] + 10 methionine [lysosome] + 28 phenylalanine [lysosome] + 349 Pi [lysosome] + 32 proline [lysosome] + 41 serine [lysosome] + 30 threonine [lysosome] + 8 tryptophan [lysosome] + 26 tyrosine [lysosome] + 48 valine [lysosome]. (No13), no gene assigned.
- 6.66773e-06 prot_Q5IS74 [extracellular] + pmet_HMR_5280 [lysosome] → 349 ADP [lysosome] + 61 alanine [lysosome] + 27 arginine [lysosome] + 34 asparagine [lysosome] + 45 aspartate [lysosome] + 40 cysteine [lysosome] + 42 glutamate [lysosome] + 17 glutamine [lysosome] + 52 glycine [lysosome] + 19 histidine [lysosome] + 15 isoleucine [lysosome] + 65 leucine [lysosome] + 58 lysine [lysosome] + 10 methionine [lysosome] + 28 phenylalanine [lysosome] + 349 Pi [lysosome] + 32 proline [lysosome] + 41 serine [lysosome] + 30 threonine [lysosome] + 8 tryptophan [lysosome] + 26 tyrosine [lysosome] + 48 valine [lysosome]. (No14), no gene assigned.
- 7.63126e-07 prot_P56202 [extracellular] + pmet_HMR_5280 [lysosome] → 349 ADP [lysosome] + 61 alanine [lysosome] + 27 arginine [lysosome] + 34 asparagine [lysosome] + 45 aspartate [lysosome] + 40 cysteine [lysosome] + 42 glutamate [lysosome] + 17 glutamine [lysosome] + 52 glycine [lysosome] + 19 histidine [lysosome] + 15 isoleucine [lysosome] + 65 leucine [lysosome] + 58 lysine [lysosome] + 10 methionine [lysosome] + 28 phenylalanine [lysosome] + 349 Pi [lysosome] + 32 proline [lysosome] + 41 serine [lysosome] + 30 threonine [lysosome] + 8 tryptophan [lysosome] + 26 tyrosine [lysosome] + 48 valine [lysosome]. (No15), no gene assigned.
- 9.57854e-05 prot_Q9UBX1 [extracellular] + pmet_HMR_5280 [lysosome] → 349 ADP [lysosome] + 61 alanine [lysosome] + 27 arginine [lysosome] + 34 asparagine [lysosome] + 45 aspartate [lysosome] + 40 cysteine [lysosome] + 42 glutamate [lysosome] + 17 glutamine [lysosome] + 52 glycine [lysosome] + 19 histidine [lysosome] + 15 isoleucine [lysosome] + 65 leucine [lysosome] + 58 lysine [lysosome] + 10 methionine [lysosome] + 28 phenylalanine [lysosome] + 349 Pi [lysosome] + 32 proline [lysosome] + 41 serine [lysosome] + 30 threonine [lysosome] + 8 tryptophan [lysosome] + 26 tyrosine [lysosome] + 48 valine [lysosome]. (No16), no gene assigned.
- 7.71605e-07 prot_P14091 [extracellular] + pmet_HMR_5280 [lysosome] → 349 ADP [lysosome] + 61 alanine [lysosome] + 27 arginine [lysosome] + 34 asparagine [lysosome] + 45 aspartate [lysosome] + 40 cysteine [lysosome] + 42 glutamate [lysosome] + 17 glutamine [lysosome] + 52 glycine [lysosome] + 19 histidine [lysosome] + 15 isoleucine [lysosome] + 65 leucine [lysosome] + 58 lysine [lysosome] + 10 methionine [lysosome] + 28 phenylalanine [lysosome] + 349 Pi [lysosome] + 32 proline [lysosome] + 41 serine [lysosome] + 30 threonine [lysosome] + 8 tryptophan [lysosome] + 26 tyrosine [lysosome] + 48 valine [lysosome]. (No17), no gene assigned.
- apoE + 158 ATP + 158 H2O → pmet_HMR_5282 in the lysosome. (arm), no gene assigned.
- 1.56318e-07 prot_P10619 [extracellular] + pmet_HMR_5282 [lysosome] → 158 ADP [lysosome] + 39 alanine [lysosome] + 34 arginine [lysosome] + asparagine [lysosome] + 11 aspartate [lysosome] + 2 cysteine [lysosome] + 40 glutamate [lysosome] + 32 glutamine [lysosome] + 18 glycine [lysosome] + 2 histidine [lysosome] + 2 isoleucine [lysosome] + 41 leucine [lysosome] + 13 lysine [lysosome] + 8 methionine [lysosome] + 4 phenylalanine [lysosome] + 158 Pi [lysosome] + 8 proline [lysosome] + 14 serine [lysosome] + 12 threonine [lysosome] + 8 tryptophan [lysosome] + 4 tyrosine [lysosome] + 24 valine [lysosome]. (No1), no gene assigned.
- 2.77778e-06 prot_P08311 [extracellular] + pmet_HMR_5282 [lysosome] → 158 ADP [lysosome] + 39 alanine [lysosome] + 34 arginine [lysosome] + asparagine [lysosome] + 11 aspartate [lysosome] + 2 cysteine [lysosome] + 40 glutamate [lysosome] + 32 glutamine [lysosome] + 18 glycine [lysosome] + 2 histidine [lysosome] + 2 isoleucine [lysosome] + 41 leucine [lysosome] + 13 lysine [lysosome] + 8 methionine [lysosome] + 4 phenylalanine [lysosome] + 158 Pi [lysosome] + 8 proline [lysosome] + 14 serine [lysosome] + 12 threonine [lysosome] + 8 tryptophan [lysosome] + 4 tyrosine [lysosome] + 24 valine [lysosome]. (No2), no gene assigned.
- 6.03865e-06 prot_Q99538 [extracellular] + pmet_HMR_5282 [lysosome] → 158 ADP [lysosome] + 39 alanine [lysosome] + 34 arginine [lysosome] + asparagine [lysosome] + 11 aspartate [lysosome] + 2 cysteine [lysosome] + 40 glutamate [lysosome] + 32 glutamine [lysosome] + 18 glycine [lysosome] + 2 histidine [lysosome] + 2 isoleucine [lysosome] + 41 leucine [lysosome] + 13 lysine [lysosome] + 8 methionine [lysosome] + 4 phenylalanine [lysosome] + 158 Pi [lysosome] + 8 proline [lysosome] + 14 serine [lysosome] + 12 threonine [lysosome] + 8 tryptophan [lysosome] + 4 tyrosine [lysosome] + 24 valine [lysosome]. (No3), no gene assigned.
- 4.56871e-05 prot_Q9UBR2 [extracellular] + pmet_HMR_5282 [lysosome] → 158 ADP [lysosome] + 39 alanine [lysosome] + 34 arginine [lysosome] + asparagine [lysosome] + 11 aspartate [lysosome] + 2 cysteine [lysosome] + 40 glutamate [lysosome] + 32 glutamine [lysosome] + 18 glycine [lysosome] + 2 histidine [lysosome] + 2 isoleucine [lysosome] + 41 leucine [lysosome] + 13 lysine [lysosome] + 8 methionine [lysosome] + 4 phenylalanine [lysosome] + 158 Pi [lysosome] + 8 proline [lysosome] + 14 serine [lysosome] + 12 threonine [lysosome] + 8 tryptophan [lysosome] + 4 tyrosine [lysosome] + 24 valine [lysosome]. (No4), no gene assigned.
- 0.000109794 prot_P09668 [extracellular] + pmet_HMR_5282 [lysosome] → 158 ADP [lysosome] + 39 alanine [lysosome] + 34 arginine [lysosome] + asparagine [lysosome] + 11 aspartate [lysosome] + 2 cysteine [lysosome] + 40 glutamate [lysosome] + 32 glutamine [lysosome] + 18 glycine [lysosome] + 2 histidine [lysosome] + 2 isoleucine [lysosome] + 41 leucine [lysosome] + 13 lysine [lysosome] + 8 methionine [lysosome] + 4 phenylalanine [lysosome] + 158 Pi [lysosome] + 8 proline [lysosome] + 14 serine [lysosome] + 12 threonine [lysosome] + 8 tryptophan [lysosome] + 4 tyrosine [lysosome] + 24 valine [lysosome]. (No5), no gene assigned.
- 9.48047e-07 prot_P53634 [extracellular] + pmet_HMR_5282 [lysosome] → 158 ADP [lysosome] + 39 alanine [lysosome] + 34 arginine [lysosome] + asparagine [lysosome] + 11 aspartate [lysosome] + 2 cysteine [lysosome] + 40 glutamate [lysosome] + 32 glutamine [lysosome] + 18 glycine [lysosome] + 2 histidine [lysosome] + 2 isoleucine [lysosome] + 41 leucine [lysosome] + 13 lysine [lysosome] + 8 methionine [lysosome] + 4 phenylalanine [lysosome] + 158 Pi [lysosome] + 8 proline [lysosome] + 14 serine [lysosome] + 12 threonine [lysosome] + 8 tryptophan [lysosome] + 4 tyrosine [lysosome] + 24 valine [lysosome]. (No6), no gene assigned.
- 8.84643e-06 prot_P07339 [extracellular] + pmet_HMR_5282 [lysosome] → 158 ADP [lysosome] + 39 alanine [lysosome] + 34 arginine [lysosome] + asparagine [lysosome] + 11 aspartate [lysosome] + 2 cysteine [lysosome] + 40 glutamate [lysosome] + 32 glutamine [lysosome] + 18 glycine [lysosome] + 2 histidine [lysosome] + 2 isoleucine [lysosome] + 41 leucine [lysosome] + 13 lysine [lysosome] + 8 methionine [lysosome] + 4 phenylalanine [lysosome] + 158 Pi [lysosome] + 8 proline [lysosome] + 14 serine [lysosome] + 12 threonine [lysosome] + 8 tryptophan [lysosome] + 4 tyrosine [lysosome] + 24 valine [lysosome]. (No7), no gene assigned.
- 7.71605e-07 prot_O96009 [extracellular] + pmet_HMR_5282 [lysosome] → 158 ADP [lysosome] + 39 alanine [lysosome] + 34 arginine [lysosome] + asparagine [lysosome] + 11 aspartate [lysosome] + 2 cysteine [lysosome] + 40 glutamate [lysosome] + 32 glutamine [lysosome] + 18 glycine [lysosome] + 2 histidine [lysosome] + 2 isoleucine [lysosome] + 41 leucine [lysosome] + 13 lysine [lysosome] + 8 methionine [lysosome] + 4 phenylalanine [lysosome] + 158 Pi [lysosome] + 8 proline [lysosome] + 14 serine [lysosome] + 12 threonine [lysosome] + 8 tryptophan [lysosome] + 4 tyrosine [lysosome] + 24 valine [lysosome]. (No8), no gene assigned.
- 5.55556e-06 prot_P07711 [extracellular] + pmet_HMR_5282 [lysosome] → 158 ADP [lysosome] + 39 alanine [lysosome] + 34 arginine [lysosome] + asparagine [lysosome] + 11 aspartate [lysosome] + 2 cysteine [lysosome] + 40 glutamate [lysosome] + 32 glutamine [lysosome] + 18 glycine [lysosome] + 2 histidine [lysosome] + 2 isoleucine [lysosome] + 41 leucine [lysosome] + 13 lysine [lysosome] + 8 methionine [lysosome] + 4 phenylalanine [lysosome] + 158 Pi [lysosome] + 8 proline [lysosome] + 14 serine [lysosome] + 12 threonine [lysosome] + 8 tryptophan [lysosome] + 4 tyrosine [lysosome] + 24 valine [lysosome]. (No9), no gene assigned.
- 1.78063e-06 prot_O60911 [extracellular] + pmet_HMR_5282 [lysosome] → 158 ADP [lysosome] + 39 alanine [lysosome] + 34 arginine [lysosome] + asparagine [lysosome] + 11 aspartate [lysosome] + 2 cysteine [lysosome] + 40 glutamate [lysosome] + 32 glutamine [lysosome] + 18 glycine [lysosome] + 2 histidine [lysosome] + 2 isoleucine [lysosome] + 41 leucine [lysosome] + 13 lysine [lysosome] + 8 methionine [lysosome] + 4 phenylalanine [lysosome] + 158 Pi [lysosome] + 8 proline [lysosome] + 14 serine [lysosome] + 12 threonine [lysosome] + 8 tryptophan [lysosome] + 4 tyrosine [lysosome] + 24 valine [lysosome]. (No10), no gene assigned.
- 3.0525e-06 prot_P43235 [extracellular] + pmet_HMR_5282 [lysosome] → 158 ADP [lysosome] + 39 alanine [lysosome] + 34 arginine [lysosome] + asparagine [lysosome] + 11 aspartate [lysosome] + 2 cysteine [lysosome] + 40 glutamate [lysosome] + 32 glutamine [lysosome] + 18 glycine [lysosome] + 2 histidine [lysosome] + 2 isoleucine [lysosome] + 41 leucine [lysosome] + 13 lysine [lysosome] + 8 methionine [lysosome] + 4 phenylalanine [lysosome] + 158 Pi [lysosome] + 8 proline [lysosome] + 14 serine [lysosome] + 12 threonine [lysosome] + 8 tryptophan [lysosome] + 4 tyrosine [lysosome] + 24 valine [lysosome]. (No11), no gene assigned.
- 6.31313e-06 prot_P25774 [extracellular] + pmet_HMR_5282 [lysosome] → 158 ADP [lysosome] + 39 alanine [lysosome] + 34 arginine [lysosome] + asparagine [lysosome] + 11 aspartate [lysosome] + 2 cysteine [lysosome] + 40 glutamate [lysosome] + 32 glutamine [lysosome] + 18 glycine [lysosome] + 2 histidine [lysosome] + 2 isoleucine [lysosome] + 41 leucine [lysosome] + 13 lysine [lysosome] + 8 methionine [lysosome] + 4 phenylalanine [lysosome] + 158 Pi [lysosome] + 8 proline [lysosome] + 14 serine [lysosome] + 12 threonine [lysosome] + 8 tryptophan [lysosome] + 4 tyrosine [lysosome] + 24 valine [lysosome]. (No12), no gene assigned.
- 7.63126e-07 prot_P07858 [extracellular] + pmet_HMR_5282 [lysosome] → 158 ADP [lysosome] + 39 alanine [lysosome] + 34 arginine [lysosome] + asparagine [lysosome] + 11 aspartate [lysosome] + 2 cysteine [lysosome] + 40 glutamate [lysosome] + 32 glutamine [lysosome] + 18 glycine [lysosome] + 2 histidine [lysosome] + 2 isoleucine [lysosome] + 41 leucine [lysosome] + 13 lysine [lysosome] + 8 methionine [lysosome] + 4 phenylalanine [lysosome] + 158 Pi [lysosome] + 8 proline [lysosome] + 14 serine [lysosome] + 12 threonine [lysosome] + 8 tryptophan [lysosome] + 4 tyrosine [lysosome] + 24 valine [lysosome]. (No13), no gene assigned.
- 6.66773e-06 prot_Q5IS74 [extracellular] + pmet_HMR_5282 [lysosome] → 158 ADP [lysosome] + 39 alanine [lysosome] + 34 arginine [lysosome] + asparagine [lysosome] + 11 aspartate [lysosome] + 2 cysteine [lysosome] + 40 glutamate [lysosome] + 32 glutamine [lysosome] + 18 glycine [lysosome] + 2 histidine [lysosome] + 2 isoleucine [lysosome] + 41 leucine [lysosome] + 13 lysine [lysosome] + 8 methionine [lysosome] + 4 phenylalanine [lysosome] + 158 Pi [lysosome] + 8 proline [lysosome] + 14 serine [lysosome] + 12 threonine [lysosome] + 8 tryptophan [lysosome] + 4 tyrosine [lysosome] + 24 valine [lysosome]. (No14), no gene assigned.
- 7.63126e-07 prot_P56202 [extracellular] + pmet_HMR_5282 [lysosome] → 158 ADP [lysosome] + 39 alanine [lysosome] + 34 arginine [lysosome] + asparagine [lysosome] + 11 aspartate [lysosome] + 2 cysteine [lysosome] + 40 glutamate [lysosome] + 32 glutamine [lysosome] + 18 glycine [lysosome] + 2 histidine [lysosome] + 2 isoleucine [lysosome] + 41 leucine [lysosome] + 13 lysine [lysosome] + 8 methionine [lysosome] + 4 phenylalanine [lysosome] + 158 Pi [lysosome] + 8 proline [lysosome] + 14 serine [lysosome] + 12 threonine [lysosome] + 8 tryptophan [lysosome] + 4 tyrosine [lysosome] + 24 valine [lysosome]. (No15), no gene assigned.
- 9.57854e-05 prot_Q9UBX1 [extracellular] + pmet_HMR_5282 [lysosome] → 158 ADP [lysosome] + 39 alanine [lysosome] + 34 arginine [lysosome] + asparagine [lysosome] + 11 aspartate [lysosome] + 2 cysteine [lysosome] + 40 glutamate [lysosome] + 32 glutamine [lysosome] + 18 glycine [lysosome] + 2 histidine [lysosome] + 2 isoleucine [lysosome] + 41 leucine [lysosome] + 13 lysine [lysosome] + 8 methionine [lysosome] + 4 phenylalanine [lysosome] + 158 Pi [lysosome] + 8 proline [lysosome] + 14 serine [lysosome] + 12 threonine [lysosome] + 8 tryptophan [lysosome] + 4 tyrosine [lysosome] + 24 valine [lysosome]. (No16), no gene assigned.
- 7.71605e-07 prot_P14091 [extracellular] + pmet_HMR_5282 [lysosome] → 158 ADP [lysosome] + 39 alanine [lysosome] + 34 arginine [lysosome] + asparagine [lysosome] + 11 aspartate [lysosome] + 2 cysteine [lysosome] + 40 glutamate [lysosome] + 32 glutamine [lysosome] + 18 glycine [lysosome] + 2 histidine [lysosome] + 2 isoleucine [lysosome] + 41 leucine [lysosome] + 13 lysine [lysosome] + 8 methionine [lysosome] + 4 phenylalanine [lysosome] + 158 Pi [lysosome] + 8 proline [lysosome] + 14 serine [lysosome] + 12 threonine [lysosome] + 8 tryptophan [lysosome] + 4 tyrosine [lysosome] + 24 valine [lysosome]. (No17), no gene assigned.
- apoA1 + 133 ATP + 133 H2O → pmet_HMR_5284 in the lysosome. (arm), no gene assigned.
- 1.56318e-07 prot_P10619 [extracellular] + pmet_HMR_5284 [lysosome] → 133 ADP [lysosome] + 23 alanine [lysosome] + 17 arginine [lysosome] + 5 asparagine [lysosome] + 16 aspartate [lysosome] + 30 glutamate [lysosome] + 19 glutamine [lysosome] + 11 glycine [lysosome] + 6 histidine [lysosome] + 41 leucine [lysosome] + 22 lysine [lysosome] + 4 methionine [lysosome] + 8 phenylalanine [lysosome] + 133 Pi [lysosome] + 10 proline [lysosome] + 16 serine [lysosome] + 12 threonine [lysosome] + 5 tryptophan [lysosome] + 7 tyrosine [lysosome] + 15 valine [lysosome]. (No1), no gene assigned.
- 2.77778e-06 prot_P08311 [extracellular] + pmet_HMR_5284 [lysosome] → 133 ADP [lysosome] + 23 alanine [lysosome] + 17 arginine [lysosome] + 5 asparagine [lysosome] + 16 aspartate [lysosome] + 30 glutamate [lysosome] + 19 glutamine [lysosome] + 11 glycine [lysosome] + 6 histidine [lysosome] + 41 leucine [lysosome] + 22 lysine [lysosome] + 4 methionine [lysosome] + 8 phenylalanine [lysosome] + 133 Pi [lysosome] + 10 proline [lysosome] + 16 serine [lysosome] + 12 threonine [lysosome] + 5 tryptophan [lysosome] + 7 tyrosine [lysosome] + 15 valine [lysosome]. (No2), no gene assigned.
- 6.03865e-06 prot_Q99538 [extracellular] + pmet_HMR_5284 [lysosome] → 133 ADP [lysosome] + 23 alanine [lysosome] + 17 arginine [lysosome] + 5 asparagine [lysosome] + 16 aspartate [lysosome] + 30 glutamate [lysosome] + 19 glutamine [lysosome] + 11 glycine [lysosome] + 6 histidine [lysosome] + 41 leucine [lysosome] + 22 lysine [lysosome] + 4 methionine [lysosome] + 8 phenylalanine [lysosome] + 133 Pi [lysosome] + 10 proline [lysosome] + 16 serine [lysosome] + 12 threonine [lysosome] + 5 tryptophan [lysosome] + 7 tyrosine [lysosome] + 15 valine [lysosome]. (No3), no gene assigned.
- 4.56871e-05 prot_Q9UBR2 [extracellular] + pmet_HMR_5284 [lysosome] → 133 ADP [lysosome] + 23 alanine [lysosome] + 17 arginine [lysosome] + 5 asparagine [lysosome] + 16 aspartate [lysosome] + 30 glutamate [lysosome] + 19 glutamine [lysosome] + 11 glycine [lysosome] + 6 histidine [lysosome] + 41 leucine [lysosome] + 22 lysine [lysosome] + 4 methionine [lysosome] + 8 phenylalanine [lysosome] + 133 Pi [lysosome] + 10 proline [lysosome] + 16 serine [lysosome] + 12 threonine [lysosome] + 5 tryptophan [lysosome] + 7 tyrosine [lysosome] + 15 valine [lysosome]. (No4), no gene assigned.
- 0.000109794 prot_P09668 [extracellular] + pmet_HMR_5284 [lysosome] → 133 ADP [lysosome] + 23 alanine [lysosome] + 17 arginine [lysosome] + 5 asparagine [lysosome] + 16 aspartate [lysosome] + 30 glutamate [lysosome] + 19 glutamine [lysosome] + 11 glycine [lysosome] + 6 histidine [lysosome] + 41 leucine [lysosome] + 22 lysine [lysosome] + 4 methionine [lysosome] + 8 phenylalanine [lysosome] + 133 Pi [lysosome] + 10 proline [lysosome] + 16 serine [lysosome] + 12 threonine [lysosome] + 5 tryptophan [lysosome] + 7 tyrosine [lysosome] + 15 valine [lysosome]. (No5), no gene assigned.
- 9.48047e-07 prot_P53634 [extracellular] + pmet_HMR_5284 [lysosome] → 133 ADP [lysosome] + 23 alanine [lysosome] + 17 arginine [lysosome] + 5 asparagine [lysosome] + 16 aspartate [lysosome] + 30 glutamate [lysosome] + 19 glutamine [lysosome] + 11 glycine [lysosome] + 6 histidine [lysosome] + 41 leucine [lysosome] + 22 lysine [lysosome] + 4 methionine [lysosome] + 8 phenylalanine [lysosome] + 133 Pi [lysosome] + 10 proline [lysosome] + 16 serine [lysosome] + 12 threonine [lysosome] + 5 tryptophan [lysosome] + 7 tyrosine [lysosome] + 15 valine [lysosome]. (No6), no gene assigned.
- 8.84643e-06 prot_P07339 [extracellular] + pmet_HMR_5284 [lysosome] → 133 ADP [lysosome] + 23 alanine [lysosome] + 17 arginine [lysosome] + 5 asparagine [lysosome] + 16 aspartate [lysosome] + 30 glutamate [lysosome] + 19 glutamine [lysosome] + 11 glycine [lysosome] + 6 histidine [lysosome] + 41 leucine [lysosome] + 22 lysine [lysosome] + 4 methionine [lysosome] + 8 phenylalanine [lysosome] + 133 Pi [lysosome] + 10 proline [lysosome] + 16 serine [lysosome] + 12 threonine [lysosome] + 5 tryptophan [lysosome] + 7 tyrosine [lysosome] + 15 valine [lysosome]. (No7), no gene assigned.
- 7.71605e-07 prot_O96009 [extracellular] + pmet_HMR_5284 [lysosome] → 133 ADP [lysosome] + 23 alanine [lysosome] + 17 arginine [lysosome] + 5 asparagine [lysosome] + 16 aspartate [lysosome] + 30 glutamate [lysosome] + 19 glutamine [lysosome] + 11 glycine [lysosome] + 6 histidine [lysosome] + 41 leucine [lysosome] + 22 lysine [lysosome] + 4 methionine [lysosome] + 8 phenylalanine [lysosome] + 133 Pi [lysosome] + 10 proline [lysosome] + 16 serine [lysosome] + 12 threonine [lysosome] + 5 tryptophan [lysosome] + 7 tyrosine [lysosome] + 15 valine [lysosome]. (No8), no gene assigned.
- 5.55556e-06 prot_P07711 [extracellular] + pmet_HMR_5284 [lysosome] → 133 ADP [lysosome] + 23 alanine [lysosome] + 17 arginine [lysosome] + 5 asparagine [lysosome] + 16 aspartate [lysosome] + 30 glutamate [lysosome] + 19 glutamine [lysosome] + 11 glycine [lysosome] + 6 histidine [lysosome] + 41 leucine [lysosome] + 22 lysine [lysosome] + 4 methionine [lysosome] + 8 phenylalanine [lysosome] + 133 Pi [lysosome] + 10 proline [lysosome] + 16 serine [lysosome] + 12 threonine [lysosome] + 5 tryptophan [lysosome] + 7 tyrosine [lysosome] + 15 valine [lysosome]. (No9), no gene assigned.
- 1.78063e-06 prot_O60911 [extracellular] + pmet_HMR_5284 [lysosome] → 133 ADP [lysosome] + 23 alanine [lysosome] + 17 arginine [lysosome] + 5 asparagine [lysosome] + 16 aspartate [lysosome] + 30 glutamate [lysosome] + 19 glutamine [lysosome] + 11 glycine [lysosome] + 6 histidine [lysosome] + 41 leucine [lysosome] + 22 lysine [lysosome] + 4 methionine [lysosome] + 8 phenylalanine [lysosome] + 133 Pi [lysosome] + 10 proline [lysosome] + 16 serine [lysosome] + 12 threonine [lysosome] + 5 tryptophan [lysosome] + 7 tyrosine [lysosome] + 15 valine [lysosome]. (No10), no gene assigned.
- 3.0525e-06 prot_P43235 [extracellular] + pmet_HMR_5284 [lysosome] → 133 ADP [lysosome] + 23 alanine [lysosome] + 17 arginine [lysosome] + 5 asparagine [lysosome] + 16 aspartate [lysosome] + 30 glutamate [lysosome] + 19 glutamine [lysosome] + 11 glycine [lysosome] + 6 histidine [lysosome] + 41 leucine [lysosome] + 22 lysine [lysosome] + 4 methionine [lysosome] + 8 phenylalanine [lysosome] + 133 Pi [lysosome] + 10 proline [lysosome] + 16 serine [lysosome] + 12 threonine [lysosome] + 5 tryptophan [lysosome] + 7 tyrosine [lysosome] + 15 valine [lysosome]. (No11), no gene assigned.
- 6.31313e-06 prot_P25774 [extracellular] + pmet_HMR_5284 [lysosome] → 133 ADP [lysosome] + 23 alanine [lysosome] + 17 arginine [lysosome] + 5 asparagine [lysosome] + 16 aspartate [lysosome] + 30 glutamate [lysosome] + 19 glutamine [lysosome] + 11 glycine [lysosome] + 6 histidine [lysosome] + 41 leucine [lysosome] + 22 lysine [lysosome] + 4 methionine [lysosome] + 8 phenylalanine [lysosome] + 133 Pi [lysosome] + 10 proline [lysosome] + 16 serine [lysosome] + 12 threonine [lysosome] + 5 tryptophan [lysosome] + 7 tyrosine [lysosome] + 15 valine [lysosome]. (No12), no gene assigned.
- 7.63126e-07 prot_P07858 [extracellular] + pmet_HMR_5284 [lysosome] → 133 ADP [lysosome] + 23 alanine [lysosome] + 17 arginine [lysosome] + 5 asparagine [lysosome] + 16 aspartate [lysosome] + 30 glutamate [lysosome] + 19 glutamine [lysosome] + 11 glycine [lysosome] + 6 histidine [lysosome] + 41 leucine [lysosome] + 22 lysine [lysosome] + 4 methionine [lysosome] + 8 phenylalanine [lysosome] + 133 Pi [lysosome] + 10 proline [lysosome] + 16 serine [lysosome] + 12 threonine [lysosome] + 5 tryptophan [lysosome] + 7 tyrosine [lysosome] + 15 valine [lysosome]. (No13), no gene assigned.
- 6.66773e-06 prot_Q5IS74 [extracellular] + pmet_HMR_5284 [lysosome] → 133 ADP [lysosome] + 23 alanine [lysosome] + 17 arginine [lysosome] + 5 asparagine [lysosome] + 16 aspartate [lysosome] + 30 glutamate [lysosome] + 19 glutamine [lysosome] + 11 glycine [lysosome] + 6 histidine [lysosome] + 41 leucine [lysosome] + 22 lysine [lysosome] + 4 methionine [lysosome] + 8 phenylalanine [lysosome] + 133 Pi [lysosome] + 10 proline [lysosome] + 16 serine [lysosome] + 12 threonine [lysosome] + 5 tryptophan [lysosome] + 7 tyrosine [lysosome] + 15 valine [lysosome]. (No14), no gene assigned.